Pathway: Degradation of aromatic compounds - Streptomyces tabacisoli
KEGG pathway stac01220
Organism: Streptomyces tabacisoli (Prokaryotes > Bacteria > Actinomycetota > Streptomyces)
Projected from a reference pathway through KEGG orthologs, so not all of it need apply to this organism.
Only part of this genome's gene assignments is listed here.
Class: Pathway map

Reactions:
* Acetaldehyde => Acetyl-CoA. Acetaldehyde + CoA + NAD+ <=> Acetyl-CoA + NADH + H+ (R00228, EC 1.2.1.10). Catalysed by acetaldehyde dehydrogenase / alcohol dehydrogenase: adhE (ABII15_08415).
* 5-Carboxymethyl-2-hydroxymuconate <=> 5-Carboxy-2-oxohept-3-enedioate (R04379, EC 5.3.3.10). Catalysed by 5-carboxymethyl-2-hydroxymuconate isomerase: ABII15_11255.
* 2-Oxo-2,3-dihydrofuran-5-acetate => 3-Oxoadipate. 2-Oxo-2,3-dihydrofuran-5-acetate + H2O <=> 3-Oxoadipate (R02991, EC 3.1.1.24). Catalysed by 3-oxoadipate enol-lactonase / 4-carboxymuconolactone decarboxylase: pcaC (ABII15_31225), pcaD (ABII15_32745).
* 3,4-Dihydroxybenzoate => 3-Carboxy-cis,cis-muconate. 3,4-Dihydroxybenzoate + Oxygen <=> 3-Carboxy-cis,cis-muconate (R01631, EC 1.13.11.3). Catalysed by protocatechuate 3,4-dioxygenase, alpha subunit: pcaG (ABII15_32755); protocatechuate 3,4-dioxygenase, beta subunit: pcaH (ABII15_32760).
* 3-Carboxy-cis,cis-muconate => 2-Carboxy-2,5-dihydro-5-oxofuran-2-acetate. 2-Carboxy-2,5-dihydro-5-oxofuran-2-acetate <=> 3-Carboxy-cis,cis-muconate (R03307, EC 5.5.1.2). Catalysed by 3-carboxy-cis,cis-muconate cycloisomerase: pcaB (ABII15_32750).
* 2-Carboxy-2,5-dihydro-5-oxofuran-2-acetate => 2-Oxo-2,3-dihydrofuran-5-acetate. 2-Carboxy-2,5-dihydro-5-oxofuran-2-acetate <=> 2-Oxo-2,3-dihydrofuran-5-acetate + CO2 (R03470, EC 4.1.1.44). Catalysed by 3-oxoadipate enol-lactonase / 4-carboxymuconolactone decarboxylase: pcaC, pcaD.
* 1-Hydroxymethylnaphthalene => 1-Naphthaldehyde. 1-Hydroxymethylnaphthalene + NAD+ <=> 1-Naphthaldehyde + NADH + H+ (R06917, EC 1.1.1.1). Catalysed by S-(hydroxymethyl)glutathione dehydrogenase / alcohol dehydrogenase: ABII15_11805; acetaldehyde dehydrogenase / alcohol dehydrogenase: adhE.
* (2-Naphthyl)methanol => 2-Naphthaldehyde. (2-Naphthyl)methanol + NAD+ <=> 2-Naphthaldehyde + NADH + H+ (R06927, EC 1.1.1.1). Catalysed by S-(hydroxymethyl)glutathione dehydrogenase / alcohol dehydrogenase: ABII15_11805; acetaldehyde dehydrogenase / alcohol dehydrogenase: adhE.
